One subsystem of Model Exported from COBRA Toolbox (hongzhonglu/yeast_GEM_multi_omics_analysis), a genome-scale metabolic model of Saccharomyces cerevisiae S288C: 72 reactions and 3 genes.

reaction | equation | compartment | EC | gene rule | PMID
laurate transport, cytoplasm-ER membrane | laurate (s_1065) <-> laurate (s_2832) | cytoplasm | - | - | -
myristate transport, cytoplasm-ER membrane | myristate (s_1161) <-> myristate (s_2835) | cytoplasm | - | - | -
palmitate transport, cytoplasm-ER membrane | palmitate (s_1286) <-> palmitate (s_2836) | cytoplasm | - | - | -
palmitoleate transport, cytoplasm-ER membrane | palmitoleate (s_1293) <-> palmitoleate (s_2837) | cytoplasm | - | - | -
stearate transport, cytoplasm-ER membrane | stearate (s_1449) <-> stearate (s_2838) | cytoplasm | - | - | -
oleate transport, cytoplasm-ER membrane | oleate (s_1260) <-> oleate (s_2839) | cytoplasm | - | - | -
malonyl-CoA transport, cytoplasm-ER membrane | malonyl-CoA (s_1101) <-> malonyl-CoA (s_2782) | cytoplasm | - | - | -
lauroyl-CoA transport, cytoplasm-ER membrane | lauroyl-CoA (s_1073) <-> lauroyl-CoA (s_2781) | cytoplasm | - | - | -
myristoyl-CoA transport, cytoplasm-ER membrane | myristoyl-CoA (s_1176) <-> myristoyl-CoA (s_2787) | cytoplasm | - | - | -
palmitoyl-CoA transport, cytoplasm-ER membrane | palmitoyl-CoA (s_1302) <-> palmitoyl-CoA (s_2789) | cytoplasm | - | - | -
palmitoleoyl-CoA transport, cytoplasm-ER membrane | palmitoleoyl-CoA(4-) (s_2877) <-> palmitoleoyl-CoA(4-) (s_2819) | cytoplasm | - | - | -
stearoyl-CoA transport, cytoplasm-ER membrane | stearoyl-CoA (s_1454) <-> stearoyl-CoA (s_2791) | cytoplasm | - | - | -
oleoyl-CoA transport, cytoplasm-ER membrane | oleoyl-CoA (s_1262) <-> oleoyl-CoA (s_2821) | cytoplasm | - | - | -
icosanoyl-CoA transport, cytoplasm-ER membrane | icosanoyl-CoA (s_2878) <-> icosanoyl-CoA (s_2793) | cytoplasm | - | - | -
docosanoyl-CoA transport, cytoplasm-ER membrane | docosanoyl-CoA (s_2880) <-> docosanoyl-CoA (s_2795) | cytoplasm | - | - | -
tetracosanoyl-CoA transport, cytoplasm-ER membrane | tetracosanoyl-CoA (s_1479) <-> tetracosanoyl-CoA (s_2797) | cytoplasm | - | - | -
hexacosanoyl-CoA transport, cytoplasm-ER membrane | hexacosanoyl-CoA (s_0816) <-> hexacosanoyl-CoA (s_2816) | cytoplasm | - | - | -
H+ transport, cytoplasm-ER membrane | H+ (s_0794) <-> H+ (s_2783) | cytoplasm | - | - | -
H2O transport, cytoplasm-ER membrane | H2O (s_0803) <-> H2O (s_2808) | cytoplasm | - | AQY2 [YLL052C] or AQY1 [YPR192W] | -
CO2 transport, cytoplasm-ER membrane | carbon dioxide (s_0456) <-> carbon dioxide (s_2784) | cytoplasm | - | - | -
coenzyme A transport, cytoplasm-ER membrane | coenzyme A (s_0529) <-> coenzyme A (s_2785) | cytoplasm | - | - | -
NADPH transport, cytoplasm-ER membrane | NADPH (s_1212) <-> NADPH (s_2799) | cytoplasm | - | - | -
NADP(+) transport, cytoplasm-ER membrane | NADP(+) (s_1207) <-> NADP(+) (s_2800) | cytoplasm | - | - | -
O2 transport, cytoplasm-ER membrane | oxygen (s_1275) <-> oxygen (s_2817) | cytoplasm | - | - | -
NADH transport, cytoplasm-ER membrane | NADH (s_1203) <-> NADH (s_2818) | cytoplasm | - | - | -
NAD transport, cytoplasm-ER membrane | NAD (s_1198) <-> NAD (s_2820) | cytoplasm | - | - | -
glycerol 3-phosphate transport, cytoplasm-ER membrane | glycerol 3-phosphate (s_0767) <-> glycerol 3-phosphate (s_2934) | cytoplasm | - | - | -
dihydroxyacetone phosphate transport, cytoplasm-ER membrane | dihydroxyacetone phosphate (s_0629) <-> dihydroxyacetone phosphate (s_2939) | cytoplasm | - | - | -
diphosphate transport, cytoplasm-ER membrane | diphosphate (s_0633) <-> diphosphate (s_2834) | cytoplasm | - | - | -
phosphate transport, cytoplasm-ER membrane | phosphate (s_1322) <-> phosphate (s_2966) | cytoplasm | - | - | -
CTP transport, cytoplasm-ER membrane | CTP (s_0539) <-> CTP (s_3083) | cytoplasm | - | - | -
CDP transport, cytoplasm-ER membrane | CDP (s_0467) <-> CDP (s_3215) | cytoplasm | - | - | -
CMP transport, cytoplasm-ER membrane | CMP (s_0526) <-> CMP (s_3108) | cytoplasm | - | - | -
CDP-ethanolamine transport, cytoplasm-ER membrane | CDP-ethanolamine (s_0474) <-> CDP-ethanolamine (s_3216) | cytoplasm | - | - | -
CDP-choline transport, cytoplasm-ER membrane | CDP-choline (s_0469) <-> CDP-choline (s_3217) | cytoplasm | - | - | -
ATP transport, cytoplasm-ER membrane | ATP (s_0434) <-> ATP (s_2831) | cytoplasm | - | - | -
AMP transport, cytoplasm-ER membrane | AMP (s_0423) <-> AMP (s_2833) | cytoplasm | - | - | -
L-serine transport, cytoplasm-ER membrane | L-serine (s_1039) <-> L-serine (s_3107) | cytoplasm | - | GAP1 [YKR039W] | -
myo-inositol transport, cytoplasm-ER membrane | myo-inositol (s_1153) <-> myo-inositol (s_3117) | cytoplasm | - | - | -
S-adenosyl-L-methionine transport, cytoplasm-ER membrane | S-adenosyl-L-methionine (s_1416) <-> S-adenosyl-L-methionine (s_3182) | cytoplasm | - | - | -
S-adenosyl-L-homocysteine transport, cytoplasm-ER membrane | S-adenosyl-L-homocysteine (s_1413) <-> S-adenosyl-L-homocysteine (s_3183) | cytoplasm | - | - | -
episterol transport, cytoplasm-ER membrane | episterol (s_0657) <-> episterol (s_3432) | cytoplasm | - | - | -
fecosterol transport, cytoplasm-ER membrane | fecosterol (s_0700) <-> fecosterol (s_3435) | cytoplasm | - | - | -
lanosterol transport, cytoplasm-ER membrane | lanosterol (s_1059) <-> lanosterol (s_3438) | cytoplasm | - | - | -
ergosterol transport, cytoplasm-ER membrane | ergosterol (s_0666) <-> ergosterol (s_3441) | cytoplasm | - | - | -
zymosterol transport, cytoplasm-ER membrane | zymosterol (s_1569) <-> zymosterol (s_3444) | cytoplasm | - | - | -
diglyceride (1-16:0, 2-16:1) transport, cytoplasm-ER membrane | diglyceride (1-16:0, 2-16:1) (s_3497) <-> diglyceride (1-16:0, 2-16:1) (s_2967) | cytoplasm | - | - | -
diglyceride (1-16:1, 2-16:1) transport, cytoplasm-ER membrane | diglyceride (1-16:1, 2-16:1) (s_3500) <-> diglyceride (1-16:1, 2-16:1) (s_2969) | cytoplasm | - | - | -
diglyceride (1-18:0, 2-16:1) transport, cytoplasm-ER membrane | diglyceride (1-18:0, 2-16:1) (s_3502) <-> diglyceride (1-18:0, 2-16:1) (s_2971) | cytoplasm | - | - | -
diglyceride (1-18:1, 2-16:1) transport, cytoplasm-ER membrane | diglyceride (1-18:1, 2-16:1) (s_3504) <-> diglyceride (1-18:1, 2-16:1) (s_2973) | cytoplasm | - | - | -
diglyceride (1-16:0, 2-18:1) transport, cytoplasm-ER membrane | diglyceride (1-16:0, 2-18:1) (s_3506) <-> diglyceride (1-16:0, 2-18:1) (s_2968) | cytoplasm | - | - | -
diglyceride (1-16:1, 2-18:1) transport, cytoplasm-ER membrane | diglyceride (1-16:1, 2-18:1) (s_3508) <-> diglyceride (1-16:1, 2-18:1) (s_2970) | cytoplasm | - | - | -
diglyceride (1-18:0, 2-18:1) transport, cytoplasm-ER membrane | diglyceride (1-18:0, 2-18:1) (s_3510) <-> diglyceride (1-18:0, 2-18:1) (s_2972) | cytoplasm | - | - | -
diglyceride (1-18:1, 2-18:1) transport, cytoplasm-ER membrane | diglyceride (1-18:1, 2-18:1) (s_3512) <-> diglyceride (1-18:1, 2-18:1) (s_2974) | cytoplasm | - | - | -
1-phosphatidyl-1D-myo-inositol (1-16:0, 2-16:1) transport, cytoplasm-ER membrane | 1-phosphatidyl-1D-myo-inositol (1-16:0, 2-16:1) (s_3545) <-> 1-phosphatidyl-1D-myo-inositol (1-16:0, 2-16:1) (s_3118) | cytoplasm | - | - | -
1-phosphatidyl-1D-myo-inositol (1-16:1, 2-16:1) transport, cytoplasm-ER membrane | 1-phosphatidyl-1D-myo-inositol (1-16:1, 2-16:1) (s_3547) <-> 1-phosphatidyl-1D-myo-inositol (1-16:1, 2-16:1) (s_3119) | cytoplasm | - | - | -
1-phosphatidyl-1D-myo-inositol (1-18:0, 2-16:1) transport, cytoplasm-ER membrane | 1-phosphatidyl-1D-myo-inositol (1-18:0, 2-16:1) (s_3549) <-> 1-phosphatidyl-1D-myo-inositol (1-18:0, 2-16:1) (s_3120) | cytoplasm | - | - | -
1-phosphatidyl-1D-myo-inositol (1-18:1, 2-16:1) transport, cytoplasm-ER membrane | 1-phosphatidyl-1D-myo-inositol (1-18:1, 2-16:1) (s_3551) <-> 1-phosphatidyl-1D-myo-inositol (1-18:1, 2-16:1) (s_3121) | cytoplasm | - | - | -
1-phosphatidyl-1D-myo-inositol (1-16:0, 2-18:1) transport, cytoplasm-ER membrane | 1-phosphatidyl-1D-myo-inositol (1-16:0, 2-18:1) (s_3553) <-> 1-phosphatidyl-1D-myo-inositol (1-16:0, 2-18:1) (s_3122) | cytoplasm | - | - | -
1-phosphatidyl-1D-myo-inositol (1-16:1, 2-18:1) transport, cytoplasm-ER membrane | 1-phosphatidyl-1D-myo-inositol (1-16:1, 2-18:1) (s_3555) <-> 1-phosphatidyl-1D-myo-inositol (1-16:1, 2-18:1) (s_3123) | cytoplasm | - | - | -
1-phosphatidyl-1D-myo-inositol (1-18:0, 2-18:1) transport, cytoplasm-ER membrane | 1-phosphatidyl-1D-myo-inositol (1-18:0, 2-18:1) (s_3557) <-> 1-phosphatidyl-1D-myo-inositol (1-18:0, 2-18:1) (s_3124) | cytoplasm | - | - | -
1-phosphatidyl-1D-myo-inositol (1-18:1, 2-18:1) transport, cytoplasm-ER membrane | 1-phosphatidyl-1D-myo-inositol (1-18:1, 2-18:1) (s_3559) <-> 1-phosphatidyl-1D-myo-inositol (1-18:1, 2-18:1) (s_3125) | cytoplasm | - | - | -
sn-glycero-3-phosphocholine transport, ER membrane-cytoplasm | sn-glycero-3-phosphocholine (s_3447) <-> sn-glycero-3-phosphocholine (s_1433) | cytoplasm | - | - | -
ergosterol ester transport, ER membrane-cytoplasm | ergosterol ester backbone (s_3709) <-> ergosterol ester backbone (s_0672) | cytoplasm | - | - | -
phosphatidyl-L-serine transport, ER membrane-cytoplasm | phosphatidyl-L-serine backbone (s_3710) <-> phosphatidyl-L-serine backbone (s_1337) | cytoplasm | - | - | -
phosphatidylcholine transport, ER membrane-cytoplasm | phosphatidylcholine backbone (s_3711) <-> phosphatidylcholine backbone (s_1346) | cytoplasm | - | - | -
phosphatidylethanolamine transport, ER membrane-cytoplasm | phosphatidylethanolamine backbone (s_3712) <-> phosphatidylethanolamine backbone (s_1351) | cytoplasm | - | - | -
triglyceride transport, ER membrane-cytoplasm | triglyceride backbone (s_3713) <-> triglyceride backbone (s_1524) | cytoplasm | - | - | -
phosphatidate transport | phosphatidate backbone (s_3730) -> phosphatidate backbone (s_3731) | cytoplasm | - | - | -
diglyceride transport | diglyceride backbone (s_3732) -> diglyceride backbone (s_3733) | cytoplasm | - | - | -
sn-2-acyl-1-lysophosphatidylinositol transport | sn-2-acyl-1-lysophosphatidylinositol backbone (s_3734) -> sn-2-acyl-1-lysophosphatidylinositol backbone (s_3735) | cytoplasm | - | - | -
ATP transport | ATP (s_0434) + ADP (s_3987) <-> ADP (s_0394) + ATP (s_2831) | cytoplasm | - | - | -

Genes: AQY2, AQY1, GAP1

Subsystem: Transport [c, erm]